2420308.3 (emmamglass/PATHGENN): Streptomycin biosynthesis
Organism: Streptococcus sp. FDAARGOS_520
6 reactions and 8 genes.
The model file names no subsystems; reactions are grouped by the subsystem or pathway that their identifiers have in BiGG, VMH, KEGG or MetaCyc, so a group may be only a fragment of its pathway.
Gene identifiers with a prefix, such as sag:SAG0471, appear to be sequence matches in KEGG and can belong to other species.

1. Hexokinase (rxn34232_c), EC 2.7.1.1, 2.7.1.2
   D-Glucose + ATP ⇌ D-glucose-6-phosphate + ADP + H+  (cytosol)
   Genes: sag:SAG0471 or myl:C3E77_01360 or fmo:C4N19_01680

2. Dttp:Alpha-D-Glucose-1-Phosphate Thymidylyltransferase (rxn33715_c), EC 2.7.7.24
   Glucose-1-phosphate + TTP ⇌ dTDPglucose + PPi  (cytosol)
   Genes: sags:SaSA20_1019

3. Dtdp-Glucose 4,6-Dehydratase (rxn33182_c), EC 4.2.1.46
   dTDPglucose → H2O + dTDP-4-oxo-6-deoxy-D-glucose  (cytosol)
   Genes: san:gbs1271

4. dTDP-4-dehydro-6-deoxy-D-glucose 3,5-epimerase (rxn02000_c), EC 5.1.3.13
   dTDP-4-oxo-6-deoxy-D-glucose ⇌ dTDP-4-oxo-L-rhamnose  (cytosol)
   Genes: san:rmlC

5. Dtdp-4-Dehydrorhamnose Reductase (rxn32259_c), EC 1.1.1.133
   dTDP-4-oxo-L-rhamnose + NADPH + H+ ⇌ dTDP-rhamnose + NADP  (cytosol)
   Genes: sag:SAG1424

6. Myo-Inositol-1(Or 4)-Monophosphatase (rxn28001_c), EC 3.1.3.25
   Inositol 3-phosphate + H2O → Phosphate + L-Inositol  (cytosol)
   Genes: sag:SAG0994

Genes: sag:SAG0471, myl:C3E77_01360, fmo:C4N19_01680, sags:SaSA20_1019, sag:SAG1424, san:rmlC, san:gbs1271, sag:SAG0994